One subsystem of gapseq_com (YunliEricHsieh/IMIC), a genome-scale metabolic model of an organism or community that the file does not name: 10 reactions and 16 genes.
The model file names no subsystems; reactions are grouped by the subsystem or pathway that their identifiers have in BiGG, VMH, KEGG or MetaCyc, so a group may be only a fragment of its pathway.

1. D-ribulose 5-phosphate formate-lyase (L-3,4-dihydroxybutan-2-one 4-phosphate-forming)
   D-Ribulose5-phosphate-c0 → H+-c0 + 3-4-dihydroxy-2-butanone4-phosphate-c0 + Formate-c0  (c 8)
   Genes: HLX50_08245

2. 5-amino-6-(D-ribitylamino)uracil butanedionetransferase
   3-4-dihydroxy-2-butanone4-phosphate-c0 + 4--1-D-Ribitylamino-5-aminouracil-c0 → H+-c0 + 6-7-Dimethyl-8--1-D-ribityllumazine-c0 + Phosphate-c0 + 2 H2O-c0  (c 8)
   Genes: HLX50_08110

3. 6,7-Dimethyl-8-(1-D-ribityl)lumazine:6,7-dimethyl-8-(1-D-ribityl)lumazine 2,3-butanediyltransferase
   H+-c0 + 2 6-7-Dimethyl-8--1-D-ribityllumazine-c0 → Riboflavin-c0 + 4--1-D-Ribitylamino-5-aminouracil-c0  (c 8)
   Genes: HLX50_04895

4. 5-amino-6-(D-ribitylamino)uracil butanedionetransferase
   H+-c0 + 6-7-Dimethyl-8--1-D-ribityllumazine-c0 + Phosphate-c0 + 2 H2O-c0 → 3-4-dihydroxy-2-butanone4-phosphate-c0 + 4--1-D-Ribitylamino-5-aminouracil-c0  (c 8)
   Genes: HLX50_05355 or HLX50_09775 or HLX50_10420 or HLX50_18945 or HLX50_19225

5. 2,5-Diamino-6-hydroxy-4-(5-phosphoribosylamino)-pyrimidine 2-aminohydrolase
   H+-c0 + 2,5-Diamino-6-(5'-phosphoribosylamino)-4-pyrimidineone-c0 + H2O-c0 → 5-Amino-6--5-phosphoribosylaminouracil-c0 + NH3-c0  (c 8)
   Genes: HLX50_21825

6. 2,5-diamino-6-ribitylamino-4(3H)-pyrimidinone 5'-phosphate deaminase
   H+-c0 + 2,5-diamino-6-ribitylamino-4(3H)-pyrimidinone 5'-phosphate-c0 + H2O-c0 → 5-Amino-6--5-phosphoribitylaminouracil-c0 + NH3-c0  (c 8)

7. R07280
   5-Amino-6--5-phosphoribitylaminouracil-c0 + H2O-c0 → 4--1-D-Ribitylamino-5-aminouracil-c0 + Phosphate-c0  (c 8)
   Genes: HLX50_01050 or HLX50_14025

8. GTP 8,9-hydrolase (phosphate-forming)
   GTP-c0 + 3 H2O-c0 → 2 H+-c0 + 2-Amino-5-formylamino-6-(5-phosphoribosylamino)pyrimidin-4(3H)-one-c0 + 2 Phosphate-c0  (c 8)
   Genes: HLX50_07305 or HLX50_07905

9. ATP:FMN adenylyltransferase
   FMN-c0 + ATP-c0 → PPi-c0 + FAD-c0  (c 8)
   Genes: HLX50_06320 or HLX50_07465

10. ATP:FMN adenylyltransferase
   PPi-c0 + FAD-c0 → FMN-c0 + ATP-c0  (c 8)
   Genes: HLX50_21200

Subsystem: flavin biosynthesis II (archaea)